Gut microbiome atlas model msp_1300c: Fatty acid biosynthesis
Organism: Christensenella minuta (metagenomic species pangenome msp_1300c)
17 reactions.
The model file names no subsystems; reactions are grouped by the subsystem or pathway that their identifiers have in BiGG, VMH, KEGG or MetaCyc, so a group may be only a fragment of its pathway.

- ATP + CoA + H+ + Palmitate → PPi + AMP + Palmitoyl-CoA in the cytosol. Palmitate:CoA ligase (AMP-forming) (EC 6.2.1.3), no gene assigned.
- NADPH + H+ + 3-oxohexadecanoyl-acp → NADP + R-3-hydroxypalmitoyl-acyl-carrierprotein- in the cytosol. (3R)-3-Hydroxypalmitoyl-[acyl-carrier-protein]:NADP+ oxidoreductase (EC 1.1.1.100, 2.3.1.85, 2.3.1.86), no gene assigned.
- NADPH + H+ + 3-Oxohexanoyl-[acp] → NADP + D-3-Hydroxyhexanoyl-[acp] in the cytosol. (3R)-3-Hydroxyhexanoyl-[acyl-carrier-protein]:NADP+ oxidoreductase (EC 1.1.1.100, 2.3.1.85, 2.3.1.86), no gene assigned.
- NADPH + H+ + 3-oxodecanoyl-acp → NADP + (R)-3-Hydroxydecanoyl-[acyl-carrier protein] in the cytosol. (3R)-3-Hydroxydecanoyl-[acyl-carrier-protein]:NADP+ oxidoreductase (EC 1.1.1.100, 2.3.1.85, 2.3.1.86), no gene assigned.
- NADP + (R)-3-Hydroxybutanoyl-[acyl-carrier protein] ⇌ NADPH + H+ + Acetoacetyl-ACP in the cytosol. (3R)-3-Hydroxybutanoyl-[acyl-carrier protein]:NADP+ oxidoreductase (EC 1.1.1.100, 2.3.1.85, 2.3.1.86), no gene assigned.
- NADPH + H+ + 3-oxododecanoyl-acp → NADP + D-3-Hydroxydodecanoyl-[acp] in the cytosol. (3R)-3-Hydroxydodecanoyl-[acyl-carrier-protein]:NADP+ oxidoreductase (EC 1.1.1.100, 2.3.1.85, 2.3.1.86), no gene assigned.
- NADPH + H+ + 3-oxooctanoyl-acp → NADP + (R)-3-Hydroxyoctanoyl-[acyl-carrier protein] in the cytosol. (3R)-3-Hydroxyoctanoyl-[acyl-carrier-protein]:NADP+ oxidoreductase (EC 1.1.1.100, 2.3.1.85, 2.3.1.86), no gene assigned.
- NADPH + H+ + 3-oxotetradecanoyl-acp → NADP + HMA in the cytosol. (3R)-3-Hydroxytetradecanoyl-[acyl-carrier-protein]:NADP+ (EC 1.1.1.100, 2.3.1.85, 2.3.1.86), no gene assigned.
- NADPH + H+ + (2E)-Tetradecenoyl-[acp] → NADP + Myristoyl-ACP in the cytosol. Tetradecanoyl-[acyl-carrier protein]:malonyl-CoA (EC 1.3.1.10, 2.3.1.85), no gene assigned.
- NADPH + H+ + (2E)-Octenoyl-[acp] → NADP + Octanoyl-ACP in the cytosol. Octanoyl-[acyl-carrier protein]:malonyl-CoA (EC 1.3.1.10, 2.3.1.85), no gene assigned.
- NADPH + H+ + But-2-enoyl-[acyl-carrier protein] → NADP + Butyryl-ACP in the cytosol. Butyryl-[acyl-carrier protein]:malonyl-CoA (EC 1.3.1.10), no gene assigned.
- NADPH + H+ + (2E)-Hexadecenoyl-[acp] → NADP + hexadecanoyl-acp in the cytosol. Hexadecanoyl-[acyl-carrier protein:malonyl-CoA (EC 1.3.1.10, 2.3.1.85), no gene assigned.
- NADPH + H+ + (2E)-Dodecenoyl-[acp] → NADP + Dodecanoyl-ACP in the cytosol. Dodecanoyl-[acyl-carrier protein]: malonyl-CoA (EC 1.3.1.10, 2.3.1.85), no gene assigned.
- NADPH + H+ + (2E)-Decenoyl-[acp] → NADP + Decanoyl-ACP in the cytosol. Decanoyl-[acyl-carrier protein]:malonyl-CoA (EC 1.3.1.10, 2.3.1.85), no gene assigned.
- NADPH + H+ + (2E)-Hexenoyl-[acp] → NADP + Hexanoyl-ACP in the cytosol. Hexanoyl-[acyl-carrier protein]:oxoacyl- and enoyl-reducing and (EC 1.3.1.10, 2.3.1.85), no gene assigned.
- Malonyl-CoA + ACP ⇌ CoA + Malonyl-acyl-carrierprotein- in the cytosol. malonyl-ACP:[acyl-carrier-protein] transferase (EC 2.3.1.0, 2.3.1.39, 2.3.1.85, 2.3.1.86), no gene assigned.
- NADPH + H+ + 3-Oxostearoyl-[acp] → NADP + 3-Hydroxystearoyl-[acp] in the cytosol. 3oxoacyl-acp reductase (c18:0) (EC 1.1.1.100), no gene assigned.